# De Novo Triacylglycerol Biosynthesis TG(16:1(9Z)/18:2(9Z,12Z)/18:3(9Z,12Z,15Z)) (SMP0074318, PW075334)

Organism: Bos taurus
Category: Metabolic

## Reactions and transport
1. NADH + Dihydroxyacetone phosphate + Hydrogen Ion => NAD + Glycerol 3-phosphate; enzyme: Glycerol-3-phosphate dehydrogenase [NAD(+)], cytoplasmic (GPD1)
2. Palmitoleyl-CoA + Glycerol 3-phosphate => Coenzyme A + LPA(16:1(9Z)/0:0); enzyme: Dihydroxyacetone phosphate acyltransferase (GNPAT)
3. Transport: LPA(16:1(9Z)/0:0) [Mitochondrial Outer Membrane] => LPA(16:1(9Z)/0:0) [Endoplasmic Reticulum Membrane]
4. Linoleoyl-CoA + LPA(16:1(9Z)/0:0) => Coenzyme A + PA(16:1(9Z)/18:2(9Z,12Z)); enzyme: 1-acyl-sn-glycerol-3-phosphate acyltransferase alpha (AGPAT1)
5. PA(16:1(9Z)/18:2(9Z,12Z)) + Water => DG(16:1(9Z)/18:2(9Z,12Z)/0:0) + Phosphate; enzyme: Lipin 1 (LPIN1)
6. alpha-Linolenoyl-CoA + DG(16:1(9Z)/18:2(9Z,12Z)/0:0) => Coenzyme A + TG(16:1(9Z)/18:2(9Z,12Z)/18:3(9Z,12Z,15Z)); enzyme: Diacylglycerol O-acyltransferase 1 (DGAT1)

## Linked pathways
Glycolysis via Dihydroxyacetone phosphate

## Proteins
Glycerol-3-phosphate dehydrogenase [NAD(+)], cytoplasmic (GPD1, Q5EA88); Dihydroxyacetone phosphate acyltransferase (GNPAT, A4IF87); Lipin 1 (LPIN1, E1BPE8); Diacylglycerol O-acyltransferase 1 (DGAT1, Q8MK44); 1-acyl-sn-glycerol-3-phosphate acyltransferase alpha (AGPAT1, Q95JH2)

## Metabolites
Coenzyme A; DG(16:1(9Z)/18:2(9Z,12Z)/0:0); Dihydroxyacetone phosphate; Glycerol 3-phosphate; Hydrogen Ion; LPA(16:1(9Z)/0:0); Linoleoyl-CoA; NAD; NADH; PA(16:1(9Z)/18:2(9Z,12Z)); Palmitoleyl-CoA; Phosphate; TG(16:1(9Z)/18:2(9Z,12Z)/18:3(9Z,12Z,15Z)); Water; alpha-Linolenoyl-CoA

## Summary
A triglyceride (TG, triacylglycerol, TAG, or triacylglyceride) is an ester derived from glycerol and three fatty acids. Triglycerides are the main constituents of body fat in humans and other animals, as well as vegetable fat. They are also present in the blood to enable the bidirectional transference of adipose fat and blood glucose from the liver, and are a major component of human skin oils (Wikipedia). De novo biosynthesis of triglycerides is also known as the phosphatidic acid pathway, and it is mainly associated with the liver and adipose tissue. All membrane-localized enzymes are coloured dark green in the image. First, dihydroxyacetone phosphate (or glycerone phosphate) from glycolysis is used by the cytosolic enzyme glycerol-3-phosphate dehydrogenase [NAD(+)] to synthesize sn-glycerol 3-phosphate. Second, the mitochondrial outer membrane enzyme glycerol-3-phosphate acyltransferase esterifies an acyl-group to the sn-1 position of sn-glycerol 3-phosphate to form 1-acyl-sn-glycerol 3-phosphate (lysophosphatidic acid or LPA). The next three steps are localized to the endoplasmic reticulum membrane. The enzyme 1-acyl-sn-glycerol-3-phosphate acyltransferase converts LPA into phosphatidic acid (1,2-diacyl-sn-glycerol 3-phosphate) by esterifying an acyl-group to the sn-2 position of the glycerol backbone. Next, magnesium-dependent phosphatidate phosphatase catalyzes the conversion of phosphatidic acid into diacylglycerol. Last, the enzyme diacylglycerol O-acyltransferase synthesizes triacylglycerol from diacylglycerol and a fatty acyl-CoA.